Nitrogen metabolism in Bacteroides plebeius DSM 17135
Subsystem of EMBL GEMs Bacteroides plebeius DSM 17135, a genome-scale metabolic model of Bacteroides plebeius DSM 17135. It holds 8 reactions and 6 genes.
The model file names no subsystems; reactions are grouped by the subsystem or pathway that their identifiers have in BiGG, VMH, KEGG or MetaCyc, so a group may be only a fragment of its pathway.

1. Agmatine deaminase (AGMDA), EC 3.5.3.12
   Agmatine + H2O → H+ + Ammonium + N-Carbamoylputrescine  (cytosol)
   Genes: BACPLE_RS01230

2. N-carbamoylputrescine amidohydrolase (CBPAH)
   2 H+ + 2 H2O + N-Carbamoylputrescine → Bicarbonate + Ammonium + Putrescine  (cytosol)
   Genes: BACPLE_RS01225

3. Allantoinase (ALLTN), EC 3.5.2.5
   Allantoin + H2O → Allantoate + H+  (cytosol)
   Genes: BACPLE_RS09580

4. GLYCL 2 (GLYCL_2), EC 2.1.2.10
   CO2 + 5,10-Methylenetetrahydrofolate + NADH + Ammonium → Glycine + NAD+ + 5,6,7,8-Tetrahydrofolate  (cytosol)
   Genes: gcvT

5. Nitrate reductase (Cytochrome c) periplasmic (NO3R3pp)
   4 H+ [cytosol] + Nitrate [cytosol] + 2 Ferrocytochrome C [cytosol] → H2O [cytosol] + Nitrite [cytosol] + 2 H+ [periplasm] + 2 Ferricytochrome c [cytosol]

6. Nitric oxide reductase (rubredoxin) (NORRDX)
   2 H+ + 2 Nitric oxide + 2 Rubredoxin reduced → H2O + Nitrous oxide + 2 Rubredoxin oxidized  (cytosol)
   Genes: BACPLE_RS11495 and rd

7. Nitrite Reductase (Menaquinole-8, periplasm) (NTRIR4pp)
   3 Menaquinol 8 [cytosol] + 2 H+ [periplasm] + Nitrite [periplasm] → 3 Menaquinone 8 [cytosol] + 2 H2O [periplasm] + Ammonium [periplasm]

8. Ureidoglycolate hydrolase (UGLYCH), EC 3.5.3.19
   2 H+ + H2O + (-)-Ureidoglycolate → CO2 + Glyoxylate + 2 Ammonium  (cytosol)